proline synthesis in Arabidopsis thaliana
Subsystem of ArabidopsisCoreModel (emilpaulitz/PCM), a genome-scale metabolic model of Arabidopsis thaliana. It holds 10 reactions and 7 genes.

reaction | equation | compartment | EC | gene rule | PMID
Arginase_m | H+ + H2O + L-Arginine => L-Ornithine + Urea | mitochondrion | 3.5.3.1 | ARGAH1 or ARGAH2 | -
OrnAT_m: Orn aminotransferase | 2-Oxoglutarate + L-Ornithine <=> L-Glutamate + Glutamate 5-semialdehyde | mitochondrion | 2.6.1.13 | DELTA-OAT | -
GluSeADA_m: spontaneous | Glutamate 5-semialdehyde => H+ + H2O + 1-Pyrroline-5-carboxylate | mitochondrion | - | - | -
GluK_m: Glu kinase | ATP + L-Glutamate => ADP + Glutamate 5-phosphate | mitochondrion | 2.7.2.11 | P5CS1 or P5CS2 | -
GluSeADH_m: GluSeA dehydrogenase | H+ + NADPH + Glutamate 5-phosphate => Orthophosphate + NADP+ + Glutamate 5-semialdehyde | mitochondrion | 1.2.1.41 | P5CS2 or P5CS1 | -
Urease_m | H+ + H2O + Urea => CO2 + 2 Ammonia | mitochondrion | 3.5.1.5 | URE | -
GluK_c: Glu kinase | ATP + L-Glutamate => ADP + Glutamate 5-phosphate | cytosol | 2.7.2.11 | P5CS1 or P5CS2 | -
GluSeADH_c: GluSeA dehydrogenase | NADPH + Glutamate 5-phosphate => Orthophosphate + NADP+ + Glutamate 5-semialdehyde | cytosol | 1.2.1.41 | P5CS2 or P5CS1 | -
GluSeADA_c: spontaneous | Glutamate 5-semialdehyde => H+ + H2O + 1-Pyrroline-5-carboxylate | cytosol | - | - | -
P5CRNAD_c: P5C reductase | H+ + NADH + 1-Pyrroline-5-carboxylate => NAD+ + L-Proline | cytosol | 1.5.1.2 | P5CR | -

Genes: ARGAH1, ARGAH2, URE, DELTA-OAT, P5CS1, P5CS2, P5CR